KBase model GCF_000015505.1: Arginine and proline metabolism
Organism: Polaromonas naphthalenivorans CJ2
22 reactions and 20 genes.
The model file names no subsystems; reactions are grouped by the subsystem or pathway that their identifiers have in BiGG, VMH, KEGG or MetaCyc, so a group may be only a fragment of its pathway.

1. N2-Acetyl-L-ornithine:2-oxoglutarate aminotransferase (rxn01637_c0), EC 2.6.1.11
   2-Oxoglutarate + N-Acetylornithine <=> L-Glutamate + 2-Acetamido-5-oxopentanoate  (cytosol)
   Genes: PNAP_RS15060

2. ATP:L-glutamate 5-phosphotransferase (rxn00179_c0), EC 2.7.2.11
   ATP + L-Glutamate <=> ADP + L-Glutamyl 5-phosphate  (cytosol)
   Genes: PNAP_RS03705

3. L-glutamate-5-semialdehyde:NADP+ 5-oxidoreductase (phosphorylating) (rxn02373_c0), EC 1.2.1.41
   NADPH + H+ + L-Glutamyl 5-phosphate => NADP + Phosphate + L-Glutamate5-semialdehyde  (cytosol)
   Genes: PNAP_RS18750

4. L-glutamate 5-semialdehyde dehydratase (spontaneous) (rxn02374_c0)
   L-Glutamate5-semialdehyde => H2O + H+ + 1-Pyrroline-5-carboxylate  (cytosol)

5. Proline dehydrogenase (rxn09188_c0), EC 1.5.99.8
   FAD + L-Proline <=> FADH2 + 1-Pyrroline-5-carboxylate  (cytosol)
   Genes: PNAP_RS20290 and PNAP_RS12325

6. L-Proline:NADP+ 5-oxidoreductase (rxn00931_c0), EC 1.5.1.2
   NADP + L-Proline <=> NADPH + 2 H+ + 1-Pyrroline-5-carboxylate  (cytosol)
   Genes: PNAP_RS01615

7. L-Proline:NAD+ 5-oxidoreductase (rxn00929_c0), EC 1.5.1.2
   NAD + L-Proline <=> NADH + 2 H+ + 1-Pyrroline-5-carboxylate  (cytosol)
   Genes: PNAP_RS01615

8. L-Glutamate 5-semialdehyde:NAD+ oxidoreductase (rxn00183_c0), EC 1.2.1.88, 1.5.1.12
   H2O + NAD + L-Glutamate5-semialdehyde => NADH + L-Glutamate + 2 H+  (cytosol)
   Genes: PNAP_RS20290

9. Acetyl-CoA:L-glutamate N-acetyltransferase (rxn00192_c0), EC 2.3.1.1
   Acetyl-CoA + L-Glutamate => CoA + H+ + N-Acetyl-L-glutamate  (cytosol)
   Genes: PNAP_RS03660 and PNAP_RS10915

10. N2-Acetyl-L-ornithine:L-glutamate N-acetyltransferase (rxn01636_c0), EC 2.3.1.35
   L-Glutamate + N-Acetylornithine <=> Ornithine + N-Acetyl-L-glutamate  (cytosol)
   Genes: PNAP_RS03660

11. L-ornithine carboxy-lyase (putrescine-forming) (rxn00470_c0), EC 4.1.1.17
   Ornithine + H+ => CO2 + Putrescine  (cytosol)
   Genes: PNAP_RS10125

12. L-ornithine ammonia-lyase (cyclizing; L-proline-forming) (rxn00471_c0), EC 4.3.1.12
   Ornithine => NH3 + L-Proline  (cytosol)
   Genes: PNAP_RS18850

13. N2-Acetyl-L-ornithine amidohydrolase (rxn00469_c0), EC 3.5.1.14, 3.5.1.16
   H2O + N-Acetylornithine <=> Acetate + Ornithine  (cytosol)
   Genes: PNAP_RS01745

14. Carbamoyl-phosphate:L-ornithine carbamoyltransferase (rxn01019_c0), EC 2.1.3.3
   Ornithine + Carbamoylphosphate => Phosphate + H+ + Citrulline  (cytosol)
   Genes: PNAP_RS15065

15. ATP:N-acetyl-L-glutamate 5-phosphotransferase (rxn01917_c0), EC 2.7.2.8
   ATP + N-Acetyl-L-glutamate <=> ADP + n-acetylglutamyl-phosphate  (cytosol)
   Genes: PNAP_RS17375

16. N-acetyl-L-glutamate-5-semialdehyde:NADP+ 5-oxidoreductase (phosphrylating) (rxn02465_c0), EC 1.2.1.38
   NADPH + H+ + n-acetylglutamyl-phosphate => NADP + Phosphate + 2-Acetamido-5-oxopentanoate  (cytosol)
   Genes: PNAP_RS19710

17. L-arginine carboxy-lyase (agmatine-forming) (rxn00405_c0), EC 4.1.1.19
   L-Arginine + H+ => CO2 + Agmatine  (cytosol)
   Genes: PNAP_RS10125

18. L-Arginine amidinohydrolase (rxn00394_c0), EC 3.5.3.1
   H2O + L-Arginine => Ornithine + Urea  (cytosol)
   Genes: PNAP_RS18855

19. trans-4-Hydroxy-L-proline:(acceptor) oxidoreductase (rxn02359_c0), EC 1.5.-.-
   FAD + trans-4-Hydroxy-L-proline <=> FADH2 + 3-Hydroxy-L-1-pyrroline-5-carboxylate  (cytosol)
   Genes: PNAP_RS20290 and PNAP_RS12325

20. 4-Aminobutyraldehyde:NAD+ oxidoreductase (rxn01459_c0), EC 1.2.1.3
   H2O + NADP + 4-Aminobutanal => NADPH + 2 H+ + GABA  (cytosol)
   Genes: PNAP_RS08450 and PNAP_RS11115 and PNAP_RS15070 and PNAP_RS20855

21. 4-aminobutanal:NAD+ 1-oxidoreductase (rxn01851_c0), EC 1.2.1.-, 1.2.1.19, 1.2.1.3
   H2O + NAD + 4-Aminobutanal => NADH + 2 H+ + GABA  (cytosol)
   Genes: PNAP_RS08450 and PNAP_RS11115 and PNAP_RS15070 and PNAP_RS20855

22. Urea-1-carboxylate amidohydrolase (rxn00002_c0), EC 3.5.1.54
   H2O + 3 H+ + Allophanate => 2 CO2 + 2 NH3  (cytosol)
   Genes: PNAP_RS00185